A KEGG organism pathway
Organism: Streptomyces sp. BRB040 (Prokaryotes > Bacteria > Actinomycetota > Streptomyces)
Genes are placed on KEGG's reference pathway by orthology. The organism may not use every step.
Only part of this genome's gene assignments is listed here.

## Reactions
* 2-Oxo-2,3-dihydrofuran-5-acetate => 3-Oxoadipate. 2-Oxo-2,3-dihydrofuran-5-acetate + H2O <=> 3-Oxoadipate (R02991, EC 3.1.1.24). Catalysed by 3-oxoadipate enol-lactonase / 4-carboxymuconolactone decarboxylase: pcaD (ABDE16_05495).
* 2-Hydroxy-2,4-pentadienoate => 4-Hydroxy-2-oxopentanoate. 2-Hydroxy-2,4-pentadienoate + H2O <=> 4-Hydroxy-2-oxopentanoate (R02601, EC 4.2.1.80). Catalysed by 2-keto-4-pentenoate hydratase: ABDE16_32605.
* 3,4-Dihydroxybenzoate => 3-Carboxy-cis,cis-muconate. 3,4-Dihydroxybenzoate + Oxygen <=> 3-Carboxy-cis,cis-muconate (R01631, EC 1.13.11.3). Catalysed by protocatechuate 3,4-dioxygenase, alpha subunit: pcaG (ABDE16_05485); protocatechuate 3,4-dioxygenase, beta subunit: pcaH (ABDE16_05480).
* 3-Carboxy-cis,cis-muconate => 2-Carboxy-2,5-dihydro-5-oxofuran-2-acetate. 2-Carboxy-2,5-dihydro-5-oxofuran-2-acetate <=> 3-Carboxy-cis,cis-muconate (R03307, EC 5.5.1.2). Catalysed by 3-carboxy-cis,cis-muconate cycloisomerase: pcaB (ABDE16_05490).
* 2-Carboxy-2,5-dihydro-5-oxofuran-2-acetate <=> 2-Oxo-2,3-dihydrofuran-5-acetate. 2-Carboxy-2,5-dihydro-5-oxofuran-2-acetate <=> 2-Oxo-2,3-dihydrofuran-5-acetate + CO2 (R03470, EC 4.1.1.44). Catalysed by 3-oxoadipate enol-lactonase / 4-carboxymuconolactone decarboxylase: pcaD.
* 3-Hydroxypimeloyl-CoA => 3-Oxopimeloyl-CoA. 3-Hydroxypimeloyl-CoA + NAD+ <=> 3-Oxopimeloyl-CoA + NADH + H+ (R05305, EC 1.1.1.35). Catalysed by 3-hydroxyacyl-CoA dehydrogenase / enoyl-CoA hydratase / 3-hydroxybutyryl-CoA epimerase: ABDE16_05335.
* Crotonoyl-CoA => (S)-3-Hydroxybutanoyl-CoA. (S)-3-Hydroxybutanoyl-CoA <=> Crotonoyl-CoA + H2O (R03026, EC 4.2.1.17). Catalysed by 3-hydroxyacyl-CoA dehydrogenase / enoyl-CoA hydratase / 3-hydroxybutyryl-CoA epimerase: ABDE16_05335.
* Acetoacetyl-CoA => Acetyl-CoA. 2 Acetyl-CoA <=> CoA + Acetoacetyl-CoA (R00238, EC 2.3.1.9). Catalysed by acetyl-CoA C-acetyltransferase: ABDE16_05340.

The pathway described above: Benzoate degradation - Streptomyces sp. BRB040
KEGG pathway stbr00362
Class: Metabolism > Xenobiotics biodegradation and metabolism
